One subsystem of Generated by homology with MetaCyc database (JunGeng/Microbiota-D3), a genome-scale metabolic model of Oribacterium sinus F0268: 3 reactions and 3 genes.

reaction | equation | compartment | EC | gene rule | PMID
L-fucose mutarotase | alpha-L-fucopyranose <-> beta-L-fucopyranose | system | 5.1.3.29 | WP_007156637.1 | -
L-fuculose-phosphate aldolase;L-fuculose-1-phosphate aldolase | L-fuculose 1-phosphate -> glycerone phosphate + (S)-lactaldehyde | system | 4.1.2.17 | WP_007156641.1 | -
L-fucose isomerase | alpha-L-fucopyranose <-> L-fuculose | system | 5.3.1.25 | WP_007156642.1 | -

Genes: WP_007156637.1, WP_007156641.1, WP_007156642.1

Subsystem: fucose degradation